Pathway: Metabolic pathways - Qipengyuania citrea (part 6 of 7)
KEGG pathway qci01100
Organism: Qipengyuania citrea (Prokaryotes > Bacteria > Alphaproteobacteria > Qipengyuania)
Derived from the reference map by orthology, which does not show that the pathway is active here.

## Further reactions
  2-Oxoglutarate <=> Succinyl-CoA. 2-Oxoglutarate + CoA + NAD+ <=> Succinyl-CoA + CO2 + NADH + H+ (R08549, EC 1.2.1.105). Catalysed by 2-oxoglutarate dehydrogenase E1 component: NCF85_04160; dihydrolipoyl dehydrogenase: lpdA; 2-oxoglutarate dehydrogenase E2 component (dihydrolipoamide succinyltransferase): odhB.
  D-Glutamate <=> D-Glutamine. D-Glutamine + H2O <=> D-Glutamate + Ammonia (R01579, EC 3.5.1.2). Catalysed by phosphoribosylformylglycinamidine synthase subunit PurQ / glutaminase: purQ.
  2-Methylpropanoyl-CoA <=> 2-Methylprop-2-enoyl-CoA. 2-Methylpropanoyl-CoA + Acceptor <=> 2-Methylprop-2-enoyl-CoA + Reduced acceptor (R02661, EC 1.3.8.7). Catalysed by acyl-CoA dehydrogenase: NCF85_00680, NCF85_00695, NCF85_09845, NCF85_10270, NCF85_10510, NCF85_11180, NCF85_12085, NCF85_12640.
  2-Methylprop-2-enoyl-CoA <=> (S)-3-Hydroxyisobutyryl-CoA. 2-Methylprop-2-enoyl-CoA + H2O <=> (S)-3-Hydroxyisobutyryl-CoA (R04224, EC 4.2.1.17). Catalysed by enoyl-CoA hydratase: NCF85_01085.
  (S)-3-Hydroxyisobutyrate <=> (S)-Methylmalonate semialdehyde. (S)-3-Hydroxyisobutyrate + NAD+ <=> (S)-Methylmalonate semialdehyde + NADH + H+ (R05066, EC 1.1.1.31). Catalysed by 3-hydroxyisobutyrate dehydrogenase: mmsB (NCF85_01080).
  (S)-Methylmalonate semialdehyde <=> Propanoyl-CoA. (S)-Methylmalonate semialdehyde + CoA + NAD+ <=> Propanoyl-CoA + CO2 + NADH + H+ (R00935, EC 1.2.1.27). Catalysed by malonate-semialdehyde dehydrogenase (acetylating) / methylmalonate-semialdehyde dehydrogenase: NCF85_01125.
  (S)-Methylmalonate semialdehyde <=> Methylmalonate. (S)-Methylmalonate semialdehyde + NAD+ + H2O <=> Methylmalonate + NADH + H+ (R03869, EC 1.2.1.3). Catalysed by aldehyde dehydrogenase (NAD+): NCF85_11170.
  2-Methylpropanoyl-CoA <=> [Dihydrolipoyllysine-residue (2-methylpropanoyl)transferase] S-(2-methylpropanoyl)dihydrolipoyllysine. 2-Methylpropanoyl-CoA + Enzyme N6-(dihydrolipoyl)lysine <=> CoA + [Dihydrolipoyllysine-residue (2-methylpropanoyl)transferase] S-(2-methylpropanoyl)dihydrolipoyllysine (R02662, EC 2.3.1.168). Catalysed by 2-oxoisovalerate dehydrogenase E2 component (dihydrolipoyl transacylase): NCF85_04895.
  Phenylpyruvate <=> 2-Hydroxyphenylacetate. Phenylpyruvate + Oxygen <=> 2-Hydroxyphenylacetate + CO2 (R01372, EC 1.13.11.27). Catalysed by 4-hydroxyphenylpyruvate dioxygenase: hppD.
  2-Phenylacetamide <=> Phenylacetic acid. 2-Phenylacetamide + H2O <=> Phenylacetic acid + Ammonia (R02540, EC 3.5.1.4). Catalysed by amidase: NCF85_01795, NCF85_04130.
  L-Phenylalanine <=> 2-Phenylacetamide. L-Phenylalanine + Oxygen <=> 2-Phenylacetamide + CO2 (R00698, EC 1.11.1.21). Catalysed by catalase-peroxidase: katG (NCF85_11475).
  L-Phenylalanine <=> L-Tyrosine. Tetrahydrobiopterin + L-Phenylalanine + Oxygen <=> Dihydrobiopterin + L-Tyrosine + H2O (R01795, EC 1.14.16.1). Catalysed by phenylalanine-4-hydroxylase: phhA (NCF85_15340).
  Mandelonitrile <=> Prunasin. Prunasin + H2O <=> Mandelonitrile + D-Glucose (R02558, EC 3.2.1.21). Catalysed by beta-glucosidase: NCF85_01015, NCF85_01670, bglX (NCF85_10225), NCF85_10560.
  Prunasin <=> Amygdalin. Prunasin + D-Glucose <=> Amygdalin + H2O (R02985, EC 3.2.1.21). Catalysed by beta-glucosidase: NCF85_01015, NCF85_01670, bglX, NCF85_10560.
  Quercetin <=> Isoquercitrin. Isoquercitrin + H2O <=> Quercetin + beta-D-Glucose (R13065, EC 3.2.1.21). Catalysed by beta-glucosidase: NCF85_01015, NCF85_01670, bglX, NCF85_10560.
  4-Coumaryl alcohol <=> p-Hydroxyphenyl lignin (R04007, EC 1.11.1.21). Catalysed by catalase-peroxidase: katG.
  Coniferyl alcohol <=> Guaiacyl lignin (R02596, EC 1.11.1.21). Catalysed by catalase-peroxidase: katG.
  Sinapyl alcohol <=> Syringyl lignin (R03919, EC 1.11.1.21). Catalysed by catalase-peroxidase: katG.
  Itaconate <=> Itaconyl-CoA. ATP + Itaconate + CoA <=> ADP + Orthophosphate + Itaconyl-CoA (R02404, EC 6.2.1.5). Catalysed by succinyl-CoA synthetase alpha subunit: sucD; succinyl-CoA synthetase beta subunit: sucC.
  GTP <=> GMP. GTP + H2O <=> GMP + Diphosphate (R00426, EC 3.6.1.9). Catalysed by nucleoside triphosphate diphosphatase: mazG.
  GTP <=> Guanosine 3'-diphosphate 5'-triphosphate. ATP + GTP <=> AMP + Guanosine 3'-diphosphate 5'-triphosphate (R00429, EC 2.7.6.5). Catalysed by GTP diphosphokinase / guanosine-3',5'-bis(diphosphate) 3'-diphosphatase: NCF85_12040.
  Guanosine 3'-diphosphate 5'-triphosphate <=> Guanosine 3',5'-bis(diphosphate). Guanosine 3'-diphosphate 5'-triphosphate + H2O <=> Guanosine 3',5'-bis(diphosphate) + Orthophosphate (R03409, EC 3.6.1.11, 3.6.1.40). Catalysed by exopolyphosphatase / guanosine-5'-triphosphate,3'-diphosphate pyrophosphatase: NCF85_03840, NCF85_11360.
  Guanosine 3',5'-bis(diphosphate) <=> GDP. Guanosine 3',5'-bis(diphosphate) + H2O <=> GDP + Diphosphate (R00336, EC 3.1.7.2). Catalysed by GTP diphosphokinase / guanosine-3',5'-bis(diphosphate) 3'-diphosphatase: NCF85_12040.
  GDP <=> GTP. GTP + Pyruvate <=> GDP + Phosphoenolpyruvate (R00430, EC 2.7.1.40). Catalysed by pyruvate kinase: pyk.
  Xanthosine 5'-phosphate <=> Xanthosine. Xanthosine 5'-phosphate + H2O <=> Xanthosine + Orthophosphate (R02719, EC 3.1.3.5). Catalysed by 5'/3'-nucleotidase: surE.
  dGTP <=> dGMP. dGTP + H2O <=> dGMP + Diphosphate (R01855, EC 3.6.1.-). Catalysed by XTP/dITP diphosphohydrolase: rdgB (NCF85_06280).
  dGTP <=> Deoxyguanosine. dGTP + H2O <=> Deoxyguanosine + Triphosphate (R01856, EC 3.1.5.1). Catalysed by dGTPase: NCF85_02835.
  Deoxyguanosine <=> dGMP. dGMP + H2O <=> Deoxyguanosine + Orthophosphate (R01968, EC 3.1.3.5). Catalysed by 5'/3'-nucleotidase: surE.
  Dihydrofolate <=> Folate. Dihydrofolate + NAD+ <=> Folate + NADH + H+ (R02235, EC 1.5.1.3). Catalysed by dihydrofolate reductase: NCF85_14330.
  Folate <=> Tetrahydrofolate. Tetrahydrofolate + 2 NAD+ <=> Folate + 2 NADH + 2 H+ (R00937, EC 1.5.1.3). Catalysed by dihydrofolate reductase: NCF85_14330.
  Folinic acid <=> 5,10-Methenyltetrahydrofolate. ATP + Folinic acid + H+ <=> ADP + Orthophosphate + 5,10-Methenyltetrahydrofolate (R02301, EC 6.3.3.2). Catalysed by 5-formyltetrahydrofolate cyclo-ligase: NCF85_04910.
  Tetrahydrofolate <=> 10-Formyltetrahydrofolate. L-Methionyl-tRNA + 10-Formyltetrahydrofolate <=> Tetrahydrofolate + N-Formylmethionyl-tRNA (R03940, EC 2.1.2.9). Catalysed by methionyl-tRNA formyltransferase: fmt (NCF85_02585).
  Tetrahydrofolate <=> 5,10-Methenyltetrahydrofolate. 5'-Phosphoribosylglycinamide + 5,10-Methenyltetrahydrofolate + H2O <=> 5'-Phosphoribosyl-N-formylglycinamide + Tetrahydrofolate (R04326, EC 2.1.2.2). Catalysed by phosphoribosylglycinamide formyltransferase 1: purN.
  Folate <=> Tetrahydrofolate. Tetrahydrofolate + 2 NADP+ <=> Folate + 2 NADPH + 2 H+ (R00940, EC 1.5.1.3). Catalysed by dihydrofolate reductase: NCF85_14330.
  Dihydrofolate <=> Folate. Dihydrofolate + NADP+ <=> Folate + NADPH + H+ (R02236, EC 1.5.1.3). Catalysed by dihydrofolate reductase: NCF85_14330.
  Thiosulfate <=> Sulfite. Thiosulfate + Cyanide ion <=> Sulfite + Thiocyanate (R01931, EC 2.8.1.1). Catalysed by thiosulfate/3-mercaptopyruvate sulfurtransferase: NCF85_09940.
  AMP <=> Adenine. AMP + H2O <=> Adenine + D-Ribose 5-phosphate (R00182, EC 3.2.2.4). Catalysed by AMP nucleosidase: NCF85_07325.
  Adenosine <=> Adenine. Adenosine + Orthophosphate <=> Adenine + alpha-D-Ribose 1-phosphate (R01561, EC 2.4.2.1). Catalysed by purine-nucleoside/S-methyl-5'-thioadenosine phosphorylase / adenosine deaminase: pgeF.
  AMP <=> Adenine. AMP + Diphosphate <=> Adenine + 5-Phospho-alpha-D-ribose 1-diphosphate (R00190, EC 2.4.2.7). Catalysed by adenine phosphoribosyltransferase: NCF85_14245.
  ATP <=> AMP. ATP + H2O <=> AMP + Diphosphate (R00087, EC 3.6.1.9). Catalysed by nucleoside triphosphate diphosphatase: mazG.
  dATP <=> dADP. dATP + Pyruvate <=> dADP + Phosphoenolpyruvate (R01138, EC 2.7.1.40). Catalysed by pyruvate kinase: pyk.
  dADP <=> dAMP. ATP + dAMP <=> ADP + dADP (R01547, EC 2.7.4.3). Catalysed by adenylate kinase: NCF85_04075.
  dAMP <=> Deoxyadenosine. dAMP + H2O <=> Deoxyadenosine + Orthophosphate (R02088, EC 3.1.3.5). Catalysed by 5'/3'-nucleotidase: surE.
  L-Methionine <=> Methanethiol. L-Methionine + H2O <=> Methanethiol + Ammonia + 2-Oxobutanoate (R00654, EC 4.4.1.11). Catalysed by methionine-gamma-lyase: NCF85_11045.
  L-Methionine <=> L-Methionine S-oxide. L-Methionine + Thioredoxin disulfide + H2O <=> L-Methionine S-oxide + Thioredoxin (R02025, EC 1.8.4.14). Catalysed by L-methionine (R)-S-oxide reductase: NCF85_14665.
  Cob(I)yrinate a,c diamide <=> Adenosyl cobyrinate a,c diamide. Cob(I)yrinate a,c diamide + ATP <=> Adenosyl cobyrinate a,c diamide + Triphosphate (R05220, EC 2.5.1.17). Catalysed by cob(I)alamin adenosyltransferase: NCF85_13820.
  1-(5'-Phosphoribosyl)-5-amino-4-imidazolecarboxamide <=> 5-Amino-4-imidazolecarboxyamide. 1-(5'-Phosphoribosyl)-5-amino-4-imidazolecarboxamide + Diphosphate <=> 5-Amino-4-imidazolecarboxyamide + 5-Phospho-alpha-D-ribose 1-diphosphate (R04378, EC 2.4.2.7). Catalysed by adenine phosphoribosyltransferase: NCF85_14245.
  Dimethylallyl diphosphate <=> tRNA containing 6-isopentenyladenosine. Dimethylallyl diphosphate + tRNA adenine <=> Diphosphate + tRNA containing 6-isopentenyladenosine (R01122, EC 2.5.1.75). Catalysed by tRNA dimethylallyltransferase: miaA (NCF85_05215).
  3-Methyl-2-oxobutanoic acid <=> L-Valine. L-Valine + H2O + NAD+ <=> 3-Methyl-2-oxobutanoic acid + Ammonia + NADH + H+ (R01434, EC 1.4.1.9). Catalysed by leucine dehydrogenase: NCF85_08705.
  3-Methyl-2-oxobutanoic acid <=> [Dihydrolipoyllysine-residue (2-methylpropanoyl)transferase] S-(2-methylpropanoyl)dihydrolipoyllysine. 3-Methyl-2-oxobutanoic acid + Enzyme N6-(lipoyl)lysine <=> [Dihydrolipoyllysine-residue (2-methylpropanoyl)transferase] S-(2-methylpropanoyl)dihydrolipoyllysine + CO2 (R01701, EC 1.2.4.4). Catalysed by 2-oxoisovalerate dehydrogenase E1 component subunit alpha: NCF85_04885; 2-oxoisovalerate dehydrogenase E1 component subunit beta: NCF85_04890.
  2-Oxobutanoate <=> 2-(alpha-Hydroxypropyl)thiamine diphosphate. 2-Oxobutanoate + Thiamin diphosphate <=> 2-(alpha-Hydroxypropyl)thiamine diphosphate + CO2 (R10996, EC 1.2.4.4). Catalysed by 2-oxoisovalerate dehydrogenase E1 component subunit alpha: NCF85_04885; 2-oxoisovalerate dehydrogenase E1 component subunit beta: NCF85_04890.
  2-(alpha-Hydroxypropyl)thiamine diphosphate <=> Enzyme N6-(S-propyldihydrolipoyl)lysine. 2-(alpha-Hydroxypropyl)thiamine diphosphate + Enzyme N6-(lipoyl)lysine <=> Enzyme N6-(S-propyldihydrolipoyl)lysine + Thiamin diphosphate (R10997, EC 1.2.4.4). Catalysed by 2-oxoisovalerate dehydrogenase E1 component subunit alpha: NCF85_04885; 2-oxoisovalerate dehydrogenase E1 component subunit beta: NCF85_04890.
  (S)-3-Methyl-2-oxopentanoic acid <=> L-Isoleucine. L-Isoleucine + NAD+ + H2O <=> (S)-3-Methyl-2-oxopentanoic acid + Ammonia + NADH + H+ (R02196, EC 1.4.1.9). Catalysed by leucine dehydrogenase: NCF85_08705.
  (S)-3-Methyl-2-oxopentanoic acid <=> [Dihydrolipoyllysine-residue (2-methylpropanoyl)transferase] S-(2-methylbutanoyl)dihydrolipoyllysine. (S)-3-Methyl-2-oxopentanoic acid + Enzyme N6-(lipoyl)lysine <=> [Dihydrolipoyllysine-residue (2-methylpropanoyl)transferase] S-(2-methylbutanoyl)dihydrolipoyllysine + CO2 (R04225, EC 1.2.4.4). Catalysed by 2-oxoisovalerate dehydrogenase E1 component subunit alpha: NCF85_04885; 2-oxoisovalerate dehydrogenase E1 component subunit beta: NCF85_04890.
  (S)-2-Methylbutanoyl-CoA <=> [Dihydrolipoyllysine-residue (2-methylpropanoyl)transferase] S-(2-methylbutanoyl)dihydrolipoyllysine. (S)-2-Methylbutanoyl-CoA + Enzyme N6-(dihydrolipoyl)lysine <=> CoA + [Dihydrolipoyllysine-residue (2-methylpropanoyl)transferase] S-(2-methylbutanoyl)dihydrolipoyllysine (R03174, EC 2.3.1.168). Catalysed by 2-oxoisovalerate dehydrogenase E2 component (dihydrolipoyl transacylase): NCF85_04895.
  D-Fructose <=> D-Fructose 6-phosphate. ATP + D-Fructose <=> ADP + D-Fructose 6-phosphate (R00760, EC 2.7.1.4). Catalysed by fructokinase: NCF85_00990.
  D-Fructose 1-phosphate <=> Glycerone phosphate. D-Fructose 1-phosphate <=> Glycerone phosphate + D-Glyceraldehyde (R02568, EC 4.1.2.13). Catalysed by fructose-bisphosphate aldolase, class I: NCF85_04950.
  D-Mannose <=> D-Mannose 6-phosphate. Protein N(pi)-phospho-L-histidine + D-Mannose <=> Protein histidine + D-Mannose 6-phosphate (R02630, EC 2.7.1.191). Catalysed by mannose PTS system EIIA component: NCF85_02625.
  alpha-D-Glucose <=> beta-D-Glucose (R01602, EC 5.1.3.3). Catalysed by aldose 1-epimerase: NCF85_08045.
  beta-D-Glucose <=> beta-D-Glucose 6-phosphate. ATP + beta-D-Glucose <=> ADP + beta-D-Glucose 6-phosphate (R01600, EC 2.7.1.2). Catalysed by glucokinase: glk.
  CTP <=> CMP. CTP + H2O <=> CMP + Diphosphate (R00515, EC 3.6.1.9, 3.6.1.-). Catalysed by nucleoside triphosphate diphosphatase: mazG; nucleoside triphosphate pyrophosphatase: NCF85_02935, NCF85_14765.
  CMP <=> Cytidine. CMP + H2O <=> Cytidine + Orthophosphate (R00511, EC 3.1.3.5). Catalysed by 5'/3'-nucleotidase: surE.
  Cytidine <=> Uridine. Cytidine + H2O <=> Uridine + Ammonia (R01878, EC 3.5.4.5). Catalysed by cytidine deaminase: NCF85_11120.
  CDP <=> CMP. ATP + CMP <=> ADP + CDP (R00512, EC 2.7.4.25). Catalysed by CMP/dCMP kinase: NCF85_07475.
  dCTP <=> dUTP. dCTP + H2O <=> dUTP + Ammonia (R02325, EC 3.5.4.13). Catalysed by dCTP deaminase: dcd (NCF85_00110), NCF85_16020.
  dUDP <=> dUMP. ATP + dUMP <=> ADP + dUDP (R02098, EC 2.7.4.9). Catalysed by dTMP kinase: tmk.
  L-Serine <=> Dehydroalanine. L-Serine <=> Dehydroalanine + H2O (R00590, EC 4.3.1.17). Catalysed by L-serine dehydratase: NCF85_15905.
  L-Serine <=> 5,10-Methylenetetrahydromethanopterin. L-Serine + 5,6,7,8-Tetrahydromethanopterin <=> 5,10-Methylenetetrahydromethanopterin + Glycine + H2O (R09099, EC 2.1.2.1). Catalysed by glycine hydroxymethyltransferase: NCF85_05340.
  N-Acetyl-D-glucosamine <=> N-Acetyl-alpha-D-glucosamine 1-phosphate. N-Acetyl-D-glucosamine + ATP <=> N-Acetyl-alpha-D-glucosamine 1-phosphate + ADP (R08968, EC 2.7.1.162, 2.7.1.-). Catalysed by N-acetylmuramate 1-kinase: NCF85_04680.
  Chitobiose <=> N-Acetyl-D-glucosamine. Chitobiose + H2O <=> 2 N-Acetyl-D-glucosamine (R00022, EC 3.2.1.52). Catalysed by beta-N-acetylhexosaminidase: nagZ (NCF85_02210).
  Uroporphyrinogen I <=> Coproporphyrinogen I. Uroporphyrinogen I <=> Coproporphyrinogen I + 4 CO2 (R04972, EC 4.1.1.37). Catalysed by uroporphyrinogen decarboxylase: hemE.
  Heme <=> Heme O. Heme + H2O + trans,trans-Farnesyl diphosphate <=> Heme O + Diphosphate (R07411, EC 2.5.1.141). Catalysed by heme o synthase: NCF85_09380.
  Heme O <=> Heme A. Heme O + H2O + 2 Acceptor <=> Heme A + 2 Reduced acceptor (R07412, EC 1.17.99.9). Catalysed by heme a synthase: NCF85_14885.
  L-Proline <=> Hydroxyproline. L-Proline + 2-Oxoglutarate + Oxygen <=> Hydroxyproline + Succinate + CO2 (R01252, EC 1.14.11.2). Catalysed by prolyl 4-hydroxylase: NCF85_02095, NCF85_08715, NCF85_09155, NCF85_11435.
  Hydroxyproline <=> L-1-Pyrroline-3-hydroxy-5-carboxylate. Hydroxyproline + NAD+ <=> L-1-Pyrroline-3-hydroxy-5-carboxylate + NADH + H+ (R03291, EC 1.5.1.2). Catalysed by pyrroline-5-carboxylate reductase: NCF85_07165.
  Hydroxyproline <=> L-1-Pyrroline-3-hydroxy-5-carboxylate. Hydroxyproline + NADP+ <=> L-1-Pyrroline-3-hydroxy-5-carboxylate + NADPH + H+ (R03293, EC 1.5.1.2). Catalysed by pyrroline-5-carboxylate reductase: NCF85_07165.
  UMP <=> UTP. UTP + H2O <=> UMP + Diphosphate (R00662, EC 3.6.1.9, 3.6.1.-). Catalysed by nucleoside triphosphate diphosphatase: mazG; nucleoside triphosphate pyrophosphatase: NCF85_02935, NCF85_14765.
  UMP <=> Uridine. UMP + H2O <=> Uridine + Orthophosphate (R00963, EC 3.1.3.5). Catalysed by 5'/3'-nucleotidase: surE.
  Thiamin diphosphate <=> Thiamin triphosphate. Thiamin diphosphate + ADP <=> Thiamin triphosphate + AMP (R11319, EC 2.7.4.3). Catalysed by adenylate kinase: NCF85_04075.
  Inositol 1-phosphate <=> myo-Inositol. Inositol 1-phosphate + H2O <=> myo-Inositol + Orthophosphate (R01185, EC 3.1.3.25). Catalysed by myo-inositol-1(or 4)-monophosphatase: NCF85_04985, NCF85_14365.
  Triacylated phosphatidyl-myo-inositol dimannoside <=> Triacylated phosphatidyl-myo-inositol trimannoside. GDP-D-mannose + Triacylated phosphatidyl-myo-inositol dimannoside <=> GDP + Triacylated phosphatidyl-myo-inositol trimannoside (R11994, EC 2.4.1.-). Catalysed by alpha-1,6-mannosyltransferase: NCF85_13580.
  Links Menaquinol and Menaquinone. 2 Menaquinol + Oxygen + n H+ <=> 2 Menaquinone + 2 H2O + n H+ (R09492, EC 7.1.1.5). Catalysed by cytochrome aa3-600 menaquinol oxidase subunit II: NCF85_12000.
  2-Polyprenyl-6-methoxyphenol <=> 2-Polyprenyl-6-methoxy-1,4-benzoquinone. 2-Polyprenyl-6-methoxyphenol + Oxygen <=> 2-Polyprenyl-6-methoxy-1,4-benzoquinone + H2O (R08773, EC 1.14.13.-). Catalysed by 2-octaprenyl-6-methoxyphenol hydroxylase: NCF85_09755.
  2-Polyprenyl-6-methoxy-1,4-benzoquinone <=> 2-Polyprenyl-3-methyl-6-methoxy-1,4-benzoquinone. 2-Polyprenyl-6-methoxy-1,4-benzoquinone + S-Adenosyl-L-methionine <=> 2-Polyprenyl-3-methyl-6-methoxy-1,4-benzoquinone + S-Adenosyl-L-homocysteine (R08774). Catalysed by demethylmenaquinone methyltransferase / 2-methoxy-6-polyprenyl-1,4-benzoquinol methylase: NCF85_11700.
  2-Polyprenyl-3-methyl-6-methoxy-1,4-benzoquinone <=> 2-Polyprenyl-3-methyl-5-hydroxy-6-methoxy-1,4-benzoquinone. 2-Polyprenyl-3-methyl-6-methoxy-1,4-benzoquinone + Reduced acceptor + Oxygen <=> 2-Polyprenyl-3-methyl-5-hydroxy-6-methoxy-1,4-benzoquinone + Acceptor + H2O (R08775, EC 1.14.13.-). Catalysed by 3-demethoxyubiquinol 3-hydroxylase: NCF85_14480.
  Links Ubiquinol and Ubiquinone. 2 Ubiquinol + Oxygen + 4 H+ <=> 2 Ubiquinone + 2 H2O + 4 H+ (R11325, EC 7.1.1.7). Catalysed by cytochrome bd ubiquinol oxidase subunit I: NCF85_05500, NCF85_11010; cytochrome bd ubiquinol oxidase subunit II: cydB (NCF85_05495), cydB (NCF85_11015).
  Links Ubiquinol and Ubiquinone. 2 Ubiquinol + Oxygen + 8 H+ <=> 2 Ubiquinone + 2 H2O + 8 H+ (R11335, EC 7.1.1.3). Catalysed by cytochrome o ubiquinol oxidase subunit II: NCF85_16165; cytochrome o ubiquinol oxidase subunit I: NCF85_16170.
  meso-2,6-Diaminoheptanedioate <=> UDP-N-acetylmuramoyl-L-alanyl-gamma-D-glutamyl-meso-2,6-diaminopimelate. ATP + UDP-N-acetylmuramoyl-L-alanyl-D-glutamate + meso-2,6-Diaminoheptanedioate <=> ADP + Orthophosphate + UDP-N-acetylmuramoyl-L-alanyl-gamma-D-glutamyl-meso-2,6-diaminopimelate (R02788, EC 6.3.2.13). Catalysed by UDP-N-acetylmuramoyl-L-alanyl-D-glutamate--2,6-diaminopimelate ligase: NCF85_02380.
  UDP-N-acetylmuramoyl-L-alanyl-gamma-D-glutamyl-meso-2,6-diaminopimelate <=> UDP-N-acetylmuramoyl-L-alanyl-D-glutamyl-6-carboxy-L-lysyl-D-alanyl-D-alanine. ATP + UDP-N-acetylmuramoyl-L-alanyl-gamma-D-glutamyl-meso-2,6-diaminopimelate + D-Alanyl-D-alanine <=> ADP + Orthophosphate + UDP-N-acetylmuramoyl-L-alanyl-D-glutamyl-6-carboxy-L-lysyl-D-alanyl-D-alanine (R04617, EC 6.3.2.10). Catalysed by UDP-N-acetylmuramoyl-tripeptide--D-alanyl-D-alanine ligase: NCF85_02385.
  UDP-N-acetylmuramoyl-L-alanyl-D-glutamyl-6-carboxy-L-lysyl-D-alanyl-D-alanine <=> Undecaprenyl-diphospho-N-acetylmuramoyl-L-alanyl-D-glutamyl-meso-2,6-diaminopimeloyl-D-alanyl-D-alanine. UDP-N-acetylmuramoyl-L-alanyl-D-glutamyl-6-carboxy-L-lysyl-D-alanyl-D-alanine + di-trans,poly-cis-Undecaprenyl phosphate <=> UMP + Undecaprenyl-diphospho-N-acetylmuramoyl-L-alanyl-D-glutamyl-meso-2,6-diaminopimeloyl-D-alanyl-D-alanine (R05630, EC 2.7.8.13). Catalysed by phospho-N-acetylmuramoyl-pentapeptide-transferase: mraY (NCF85_02390).
  Undecaprenyl-diphospho-N-acetylmuramoyl-L-alanyl-D-glutamyl-meso-2,6-diaminopimeloyl-D-alanyl-D-alanine <=> Undecaprenyl-diphospho-N-acetylmuramoyl-(N-acetylglucosamine)-L-alanyl-D-glutamyl-meso-2,6-diaminopimeloyl-D-alanyl-D-alanine. Undecaprenyl-diphospho-N-acetylmuramoyl-L-alanyl-D-glutamyl-meso-2,6-diaminopimeloyl-D-alanyl-D-alanine + UDP-N-acetyl-alpha-D-glucosamine <=> Undecaprenyl-diphospho-N-acetylmuramoyl-(N-acetylglucosamine)-L-alanyl-D-glutamyl-meso-2,6-diaminopimeloyl-D-alanyl-D-alanine + UDP (R05032, EC 2.4.1.227). Catalysed by UDP-N-acetylglucosamine--N-acetylmuramyl-(pentapeptide) pyrophosphoryl-undecaprenol N-acetylglucosamine transferase: murG (NCF85_02405).
  UDP-glucose <=> D-Glucose 1-phosphate. UDP-glucose + H2O <=> UMP + D-Glucose 1-phosphate (R00287, EC 3.6.1.9). Catalysed by nucleoside triphosphate diphosphatase: mazG.
  Sucrose <=> D-Glucose + D-Fructose. Sucrose + H2O <=> D-Fructose + D-Glucose (R00801, EC 3.2.1.20). Catalysed by alpha-glucosidase: NCF85_10230, NCF85_15885, NCF85_15890.
  UDP-glucose <=> alpha,alpha'-Trehalose 6-phosphate. UDP-glucose + alpha-D-Glucose 6-phosphate <=> UDP + alpha,alpha'-Trehalose 6-phosphate (R02737, EC 2.4.1.15). Catalysed by trehalose 6-phosphate synthase: NCF85_03600.
  alpha,alpha'-Trehalose 6-phosphate <=> alpha,alpha-Trehalose. alpha,alpha'-Trehalose 6-phosphate + H2O <=> alpha,alpha-Trehalose + Orthophosphate (R02778, EC 3.1.3.12). Catalysed by trehalose 6-phosphate phosphatase: otsB (NCF85_03590).
  Cellobiose <=> D-Glucose. Cellobiose + H2O <=> 2 D-Glucose (R00306, EC 3.2.1.21). Catalysed by beta-glucosidase: NCF85_01015, NCF85_01670, bglX, NCF85_10560.
  Cellodextrin <=> Cellobiose. Cellodextrin + (n-2) H2O <=> (n-2) D-Glucose + Cellobiose (R02887, EC 3.2.1.21). Catalysed by beta-glucosidase: NCF85_01015, NCF85_01670, bglX, NCF85_10560.
  beta-D-Glucoside <=> D-Glucose. beta-D-Glucoside + H2O <=> D-Glucose + ROH (R03527, EC 3.2.1.21). Catalysed by beta-glucosidase: NCF85_01015, NCF85_01670, bglX, NCF85_10560.
  D-Glucuronolactone <=> D-Glucarate. D-Glucuronolactone + NAD+ + 2 H2O <=> D-Glucarate + NADH + H+ (R02957, EC 1.2.1.3). Catalysed by aldehyde dehydrogenase (NAD+): NCF85_11170.
  O-Succinyl-L-homoserine <=> L-Homocysteine. O-Succinyl-L-homoserine + Hydrogen sulfide <=> L-Homocysteine + Succinate (R01288, EC 2.5.1.-). Catalysed by O-succinylhomoserine sulfhydrylase: NCF85_03825.
  Indole-3-acetaldehyde <=> Indole-3-acetate. Indole-3-acetaldehyde + NAD+ + H2O <=> Indole-3-acetate + NADH + H+ (R02678, EC 1.2.1.3). Catalysed by aldehyde dehydrogenase (NAD+): NCF85_11170.
  (Indol-3-yl)acetamide <=> Indole-3-acetate. (Indol-3-yl)acetamide + H2O <=> Indole-3-acetate + Ammonia (R03096, EC 3.5.1.4). Catalysed by amidase: NCF85_01795, NCF85_04130.
  L-Formylkynurenine <=> Formylanthranilate. L-Formylkynurenine + H2O <=> Formylanthranilate + L-Alanine (R03936, EC 3.7.1.3). Catalysed by kynureninase: kynU.
  Formylanthranilate <=> Anthranilate. Formylanthranilate + H2O <=> Formate + Anthranilate (R00988, EC 3.5.1.9). Catalysed by arylformamidase: kynB.
  Anthranilate <=> L-Kynurenine. L-Kynurenine + H2O <=> Anthranilate + L-Alanine (R00987, EC 3.7.1.3). Catalysed by kynureninase: kynU.
  3-Hydroxyanthranilate <=> Cinnavalininate. 2 3-Hydroxyanthranilate + 4 Oxygen <=> Cinnavalininate + 2 Superoxide + 2 Hydrogen peroxide + 2 H+ (R02670, EC 1.11.1.21, 1.11.1.6). Catalysed by catalase: NCF85_00155, NCF85_11280; catalase-peroxidase: katG.
  Nicotinate D-ribonucleotide <=> Deamino-NAD+. Deamino-NAD+ + H2O <=> AMP + Nicotinate D-ribonucleotide (R03004, EC 3.6.1.22, 3.6.1.9). Catalysed by NAD+ diphosphatase: nudC (NCF85_03450); nucleoside triphosphate diphosphatase: mazG.
  Nicotinate D-ribonucleotide <=> Nicotinate D-ribonucleoside. Nicotinate D-ribonucleotide + H2O <=> Nicotinate D-ribonucleoside + Orthophosphate (R03346, EC 3.1.3.5). Catalysed by 5'/3'-nucleotidase: surE.
  NAD+ <=> NADP+. ATP + NAD+ <=> ADP + NADP+ (R00104, EC 2.7.1.23). Catalysed by NAD+ kinase: NCF85_04815.
  NAD+ <=> Nicotinamide. NAD+ + Histone N6-acetyl-L-lysine + H2O <=> Nicotinamide + Histone-L-lysine + O-Acetyl-ADP-ribose + H+ (R10633, EC 2.3.1.286). Catalysed by NAD-dependent protein deacetylase/lipoamidase: NCF85_00895.
  NAD+ <=> Nicotinamide. NAD+ + Protein N6-acetyl-L-lysine + H2O <=> Nicotinamide + Protein lysine + O-Acetyl-ADP-ribose + H+ (R10634, EC 2.3.1.286). Catalysed by NAD-dependent protein deacetylase/lipoamidase: NCF85_00895.
  NAD+ <=> NADP+. NADPH + NAD+ + H+ <=> NADP+ + NADH + H+ (R13176, EC 7.1.1.1). Catalysed by proton-translocating NAD(P)+ transhydrogenase subunit alpha: NCF85_02795, NCF85_02805; proton-translocating NAD(P)+ transhydrogenase subunit beta: NCF85_02810.
  dGDP <=> dGTP. dGTP + Pyruvate <=> dGDP + Phosphoenolpyruvate (R01858, EC 2.7.1.40). Catalysed by pyruvate kinase: pyk.
  dGDP <=> dGMP. ATP + dGMP <=> ADP + dGDP (R02090, EC 2.7.4.8). Catalysed by guanylate kinase: gmk.
  dCDP <=> dCMP. ATP + dCMP <=> ADP + dCDP (R01665, EC 2.7.4.25). Catalysed by CMP/dCMP kinase: NCF85_07475.
  4-Methyl-2-oxopentanoate <=> L-Leucine. L-Leucine + H2O + NAD+ <=> 4-Methyl-2-oxopentanoate + Ammonia + NADH + H+ (R01088, EC 1.4.1.9). Catalysed by leucine dehydrogenase: NCF85_08705.
  Links Enzyme N6-(lipoyl)lysine + 4-Methyl-2-oxopentanoate and [Dihydrolipoyllysine-residue (2-methylpropanoyl)transferase] S-(3-methylbutanoyl)dihydrolipoyllysine. 4-Methyl-2-oxopentanoate + Enzyme N6-(lipoyl)lysine <=> [Dihydrolipoyllysine-residue (2-methylpropanoyl)transferase] S-(3-methylbutanoyl)dihydrolipoyllysine + CO2 (R01702, EC 1.2.4.4). Catalysed by 2-oxoisovalerate dehydrogenase E1 component subunit alpha: NCF85_04885; 2-oxoisovalerate dehydrogenase E1 component subunit beta: NCF85_04890.
  L-Alanine <=> Pyruvate. L-Alanine + NAD+ + H2O <=> Pyruvate + Ammonia + NADH + H+ (R00396, EC 1.4.1.1). Catalysed by alanine dehydrogenase: ald (NCF85_15495).
  L-Alanine <=> D-Alanine (R00401, EC 5.1.1.1). Catalysed by alanine racemase: alr (NCF85_06205).
  4-Guanidinobutanamide <=> 4-Guanidinobutanoate. 4-Guanidinobutanamide + H2O <=> 4-Guanidinobutanoate + Ammonia (R03180, EC 3.5.1.4). Catalysed by amidase: NCF85_01795, NCF85_04130.
  Indole <=> L-Tryptophan. L-Serine + Indole <=> L-Tryptophan + H2O (R00674, EC 4.2.1.20). Catalysed by tryptophan synthase alpha chain: trpA; tryptophan synthase beta chain: trpB.
  Pyridoxal phosphate <=> Pyridoxamine phosphate. Pyridoxamine phosphate + H2O + Oxygen <=> Pyridoxal phosphate + Ammonia + Hydrogen peroxide (R00277, EC 1.4.3.5). Catalysed by pyridoxamine 5'-phosphate oxidase: pdxH.
  D-Glucono-1,5-lactone <=> D-Glucose. D-Glucose + Ubiquinone <=> D-Glucono-1,5-lactone + Ubiquinol (R06620, EC 1.1.5.2). Catalysed by quinoprotein glucose dehydrogenase: NCF85_13710.
  O-Phospho-L-serine <=> L-Cysteine. O-Phospho-L-serine + Hydrogen sulfide <=> L-Cysteine + Orthophosphate (R07274, EC 2.5.1.47). Catalysed by cysteine synthase: NCF85_01135, NCF85_02345, cysK.
  Thymine <=> Thymidine. Thymidine + Orthophosphate <=> Thymine + 2-Deoxy-D-ribose 1-phosphate (R01570, EC 2.4.2.4). Catalysed by thymidine phosphorylase: NCF85_16900.
  Thymidine <=> dTMP. ATP + Thymidine <=> ADP + dTMP (R01567, EC 2.7.1.21). Catalysed by thymidine kinase: NCF85_10040.
  dTTP <=> dTMP. dTTP + H2O <=> dTMP + Diphosphate (R11323, EC 3.6.1.9, 3.6.1.-). Catalysed by nucleoside triphosphate diphosphatase: mazG; nucleoside triphosphate pyrophosphatase: NCF85_02935, NCF85_14765.
  Thymidine <=> dTMP. dTMP + H2O <=> Thymidine + Orthophosphate (R01569, EC 3.1.3.5). Catalysed by 5'/3'-nucleotidase: surE.
  7,8-Diaminononanoate <=> 8-Amino-7-(carboxyamino)nonanoate. 7,8-Diaminononanoate + CO2 <=> 8-Amino-7-(carboxyamino)nonanoate (R12933, EC 6.3.3.3). Catalysed by dethiobiotin synthetase: bioD.
  3-Hydroxypimeloyl-CoA <=> 3-Oxopimeloyl-CoA. 3-Hydroxypimeloyl-CoA + NAD+ <=> 3-Oxopimeloyl-CoA + NADH + H+ (R05305, EC 1.1.1.35). Catalysed by 3-hydroxyacyl-CoA dehydrogenase: NCF85_10600.
  3-Oxopimeloyl-CoA <=> Glutaryl-CoA. 3-Oxopimeloyl-CoA + CoA <=> Glutaryl-CoA + Acetyl-CoA (R05586, EC 2.3.1.16). Catalysed by acetyl-CoA acyltransferase: NCF85_02115, NCF85_10305, NCF85_16570.
  Biotin <=> Biotinyl-5'-AMP. ATP + Biotin <=> Diphosphate + Biotinyl-5'-AMP (R01074, EC 6.3.4.15). Catalysed by BirA family transcriptional regulator, biotin operon repressor / biotin---[acetyl-CoA-carboxylase] ligase: NCF85_06610.
  Biotinyl-5'-AMP <=> Holo-[carboxylase]. Biotinyl-5'-AMP + Apo-[carboxylase] <=> AMP + Holo-[carboxylase] (R05145, EC 6.3.4.15). Catalysed by BirA family transcriptional regulator, biotin operon repressor / biotin---[acetyl-CoA-carboxylase] ligase: NCF85_06610.
  HCO3- <=> CO2. HCO3- + H+ <=> CO2 + H2O (R10092, EC 4.2.1.1). Catalysed by carbonic anhydrase: NCF85_06395, NCF85_12115, NCF85_12125.
  Maltose <=> D-Glucose. Maltose + H2O <=> 2 D-Glucose (R00028, EC 3.2.1.20). Catalysed by alpha-glucosidase: NCF85_10230, NCF85_15885, NCF85_15890.
  Tetrahydrobiopterin <=> 4a-Hydroxytetrahydrobiopterin. L-Phenylalanine + Tetrahydrobiopterin + Oxygen <=> L-Tyrosine + 4a-Hydroxytetrahydrobiopterin (R07211, EC 1.14.16.1). Catalysed by phenylalanine-4-hydroxylase: phhA.
  4a-Hydroxytetrahydrobiopterin <=> Dihydrobiopterin. 4a-Hydroxytetrahydrobiopterin <=> Dihydrobiopterin + H2O (R04734, EC 4.2.1.96). Catalysed by 4a-hydroxytetrahydrobiopterin dehydratase: NCF85_02325.
  Tetrahydrobiopterin <=> 7,8-Dihydrobiopterin. Tetrahydrobiopterin + NADP+ <=> 7,8-Dihydrobiopterin + NADPH + H+ (R11765, EC 1.5.1.3). Catalysed by dihydrofolate reductase: NCF85_14330.
  Naringenin <=> Naringenin 7-O-beta-D-glucoside. Naringenin 7-O-beta-D-glucoside + H2O <=> Naringenin + beta-D-Glucose (R13081, EC 3.2.1.21). Catalysed by beta-glucosidase: NCF85_01015, NCF85_01670, bglX, NCF85_10560.
